Tyrosine metabolism in Burkholderia cepacia GG4
Subsystem of AGORA 1.03 Burkholderia cepacia GG4, a genome-scale metabolic model of Burkholderia cepacia GG4. It holds 20 reactions and 28 genes.

1. 3, 4-Dihydroxyphenylethyleneglycol:NAD+ Oxidoreductase (34DHOXPEGOX), EC 1.1.1.1
   3,4-Dihydroxymandelaldehyde + H+ + NADH ⇌ 3,4-Dihydroxyphenylethyleneglycol + NAD+  (cytosol)
   Genes: g.23290.CDS.5926 or g.23290.CDS.5939 or g.23290.CDS.5227 or g.23290.CDS.4297 or g.23290.CDS.868 or g.23290.CDS.5419 or g.23290.CDS.4876 or g.23290.CDS.965

2. 3-Hydroxy-L-Tyrosine Carboxy-Lyase (3HLYTCL), EC 4.1.1.28
   L-dopa + H+ → CO2 + dopaminium(1+)  (cytosol)
   Genes: g.23290.CDS.1860

3. 3-Hydroxyphenylacetate,NADH:oxygen oxidoreductase (3-hydroxylating) (3HPHACOX)
   3-Hydroxyphenylacetate + H+ + NADH + O2 → (3,4-dihydroxyphenyl)acetate + H2O + NAD+  (cytosol)
   Genes: g.23290.CDS.5730

4. 3,4-dihydroxyphenylacetate 2,3-dioxygenase (DHPDO), EC 1.13.11.15
   (3,4-dihydroxyphenyl)acetate + O2 → 5-Carboxymethyl-2-hydroxymuconate semialdehyde + H+  (cytosol)
   Genes: g.23290.CDS.4663 or g.23290.CDS.4663

5. 4 carboxy 2 hydroxymuconate 6 semialdehyde dehydrogenase (4C2HM6SADH)
   5-Carboxymethyl-2-hydroxymuconate semialdehyde + H2O + NAD+ → 5-Carboxymethyl-2-hydroxymuconate + 2 H+ + NADH  (cytosol)
   Genes: g.23290.CDS.4747

6. 5 carboxymethyl 2 hydroxymuconate delta isomerase (5CM2HMUDI)
   5-Carboxymethyl-2-hydroxymuconate ⇌ 5-Carboxy-2-oxohept-3-enedioate  (cytosol)
   Genes: g.23290.CDS.4099

7. 5 carboxy 2 oxohept 3 enedioate decarboxylation (5C2O3EDDC)
   5-Carboxy-2-oxohept-3-enedioate + H+ → 2-Hydroxyhepta-2-4-dienedioate + CO2  (cytosol)
   Genes: g.23290.CDS.4905 or g.23290.CDS.4881

8. 2-hydroxyhepta-2,4-diene-1,7-dioate isomerase (HHDDI)
   2-Hydroxyhepta-2-4-dienedioate ⇌ 2-Oxohept-3-ene-1,7-dioate  (cytosol)
   Genes: g.23290.CDS.4881 or g.23290.CDS.4905

9. 2-oxo-hept-3-ene-1,7-dioate hydratase (OHEDH), EC 4.2.1.-
   2-Oxohept-3-ene-1,7-dioate + H2O → 2,4-Dihydroxyhept-2-enedioate  (cytosol)
   Genes: g.23290.CDS.4027

10. 4-hydroxyphenylacetate,nadh[c]:oxygen oxidoreductase (3-hydroxylating) (4HP34DHPD)
   4-hydroxyphenylacetate + H+ + NADH + O2 → (3,4-dihydroxyphenyl)acetate + H2O + NAD+  (cytosol)
   Genes: g.23290.CDS.5730

11. Arogenate dehydrogenase (NAD+) (L_AROND)
   L-Arogenate + NAD+ ⇌ CO2 + NADH + L-tyrosine  (cytosol)
   Genes: 1009846.3.peg.2583

12. L-Tyrosine Carboxy-Lyase (TYRCBOX), EC 4.1.1.25, 4.1.1.28
   H+ + L-tyrosine → CO2 + tyraminium  (cytosol)
   Genes: g.23290.CDS.5507 or g.23290.CDS.1860

13. Tyrosine Transaminase (TYRTA), EC 2.6.1.1, 2.6.1.5, 2.6.1.57
   2-Oxoglutarate + L-tyrosine ⇌ 3-(4-hydroxyphenyl)pyruvate + L-glutamate(1-)  (cytosol)
   Genes: 1009846.3.peg.670 or 1009846.3.peg.3225

14. 4-Hydroxyphenylpyruvate:Oxygen Oxidoreductase (34HPPOR), EC 1.13.11.27
   3-(4-hydroxyphenyl)pyruvate + O2 → CO2 + homogentisate  (cytosol)
   Genes: (g.23290.CDS.4616 or g.23290.CDS.5942 or g.23290.CDS.268) or (g.23290.CDS.4616 or g.23290.CDS.5942 or g.23290.CDS.268)

15. Homogentisate:Oxygen 1, 2-Oxidoreductase (Decyclizing) (HGNTOR), EC 1.13.11.5
   homogentisate + O2 → 4-maleylacetoacetate + H+  (cytosol)
   Genes: g.23290.CDS.2556

16. indolepyruvate ferredoxin oxidoreductase (hydroxyphenylpyvurate) (IOR3)
   3-(4-hydroxyphenyl)pyruvate + CoA + Oxidized ferredoxin + H+ ⇌ CO2 + Reduced ferredoxin + 4-Hydroxyphenylacetyl-CoA  (cytosol)

17. phenylacetate-CoA ligase (hydroxyphenylacetate) (PACCOAL2r)
   4-hydroxyphenylacetate + ATP + CoA ⇌ AMP + 4-Hydroxyphenylacetyl-CoA + Diphosphate  (cytosol)

18. Methylamine:(acceptor) oxidoreductase (deaminating) (MAOX2)
   Oxidized ferredoxin + H2O + methylammonium → formaldehyde + Reduced ferredoxin + Ammonium  (cytosol)
   Genes: g.23290.CDS.3042 or (g.23290.CDS.3659 or g.23290.CDS.3288)

19. prephenate dehydrogenase (PPND), EC 1.3.1.12
   NAD+ + Prephenate → 3-(4-hydroxyphenyl)pyruvate + CO2 + NADH  (cytosol)
   Genes: 1009846.3.peg.2583

20. PrephenateNADP+ oxidoreductase(decarboxylating) (PPND2), EC 1.3.1.13
   NADP+ + Prephenate → 3-(4-hydroxyphenyl)pyruvate + CO2 + NADPH  (cytosol)
   Genes: g.23290.CDS.2309

Genes: g.23290.CDS.5926, g.23290.CDS.5939, g.23290.CDS.5227, g.23290.CDS.4297, g.23290.CDS.868, g.23290.CDS.5419, g.23290.CDS.4876, g.23290.CDS.965, g.23290.CDS.4616, g.23290.CDS.5942, g.23290.CDS.268, g.23290.CDS.1860, g.23290.CDS.5730, g.23290.CDS.4747, g.23290.CDS.4905, g.23290.CDS.4881, g.23290.CDS.4099, g.23290.CDS.4663, g.23290.CDS.2556, 1009846.3.peg.2583, g.23290.CDS.3042, g.23290.CDS.3659, g.23290.CDS.3288, g.23290.CDS.4027, g.23290.CDS.2309, g.23290.CDS.5507, 1009846.3.peg.670, 1009846.3.peg.3225